Fatty acid biosynthesis in Citrobacter rodentium (strain ICC168)
Subsystem of Path2Models BMID000000140746, a genome-scale metabolic model of Citrobacter rodentium (strain ICC168). It holds 44 reactions and 20 genes.
The model assigns no subsystems; reactions are grouped by the KEGG pathway of their KEGG reaction, so a group may be only a fragment of its pathway. Arrows are two-way because the pipeline did not curate directions.

- H(+) + NADH(2-) + (2E)-Octadecenoyl-[acp] <-> Octadecanoyl-[acyl-carrier protein] + NAD(+) in the intracellular. R07765 (EC 1.3.1.93), encoded by ROD_17111.
- H(+) + NADH(2-) + trans-Hexadec-2-enoyl-[acp] <-> NAD(+) + palmitoyl-[acyl-carrier protein] in the intracellular. Hexadecanoyl-[acyl-carrier protein]:malonyl-CoA C-acyltransferase(decarboxylating, oxoacyl- and enoyl-reducing) (EC 1.3.1.9, 2.3.1.86), encoded by ROD_17111.
- CO(2) + 3-Oxostearoyl-[acp] + holo-[acyl-carrier protein] <-> carboxyacetyl-[acyl-carrier protein] + palmitoyl-[acyl-carrier protein] in the intracellular. R07762 (EC 2.3.1.179, 2.3.1.199, 2.3.1.41), encoded by ROD_11571 or ROD_35111 or ROD_43251 or ROD_27351 or ROD_43281.
- H(+) + trans-Hexadec-2-enoyl-[acp] + NADPH <-> NADP(+) + palmitoyl-[acyl-carrier protein] in the intracellular. Hexadecanoyl-[acyl-carrier protein:malonyl-CoA C-acyltransferase(decarboxylating, oxoacyl- and enoyl-reducing and thioester-hydrolysing) (EC 1.3.1.10, 2.3.1.85), encoded by ROD_17111.
- H(+) + 3-Oxostearoyl-[acp] + NADPH <-> 3-Hydroxyoctadecanoyl-[acp] + NADP(+) in the intracellular. R07763 (EC 1.1.1.100), encoded by ROD_11551 or ROD_35141 or ROD_43261.
- H2O + (2E)-Octadecenoyl-[acp] <-> 3-Hydroxyoctadecanoyl-[acp] in the intracellular. R07764 (EC 4.2.1.134), encoded by ROD_01831.
- H(+) + 3-oxopalmitoyl-[acyl-carrier protein] + NADPH <-> (3R)-3-Hydroxypalmitoyl-[acyl-carrier protein] + NADP(+) in the intracellular. (3R)-3-Hydroxypalmitoyl-[acyl-carrier-protein]:NADP+ oxidoreductase (EC 1.1.1.100, 2.3.1.85, 2.3.1.86), encoded by ROD_11551 or ROD_35141 or ROD_43261.
- H2O + trans-Hexadec-2-enoyl-[acp] <-> (3R)-3-Hydroxypalmitoyl-[acyl-carrier protein] in the intracellular. (3R)-3-Hydroxypalmitoyl-[acyl-carrier-protein] hydro-lyase (EC 2.3.1.85, 2.3.1.86, 4.2.1.59, 4.2.1.61), encoded by ROD_01831 or ROD_10151.
- H(+) + 3-Oxotetradecanoyl-[acp] + NADPH <-> (3R)-3-Hydroxytetradecanoyl-[acyl-carrier protein] + NADP(+) in the intracellular. (3R)-3-Hydroxytetradecanoyl-[acyl-carrier-protein]:NADP+ oxidoreductase (EC 1.1.1.100, 2.3.1.85, 2.3.1.86), encoded by ROD_11551 or ROD_35141 or ROD_43261.
- H2O + trans-Tetradec-2-enoyl-[acp] <-> (3R)-3-Hydroxytetradecanoyl-[acyl-carrier protein] in the intracellular. (3R)-3-Hydroxypalmitoyl-[acyl-carrier-protein] hydro-lyase (EC 2.3.1.85, 2.3.1.86, 4.2.1.59, 4.2.1.61), encoded by ROD_01831 or ROD_10151.
- H(+) + 3-Oxododecanoyl-[acp] + NADPH <-> (R)-3-Hydroxydodecanoyl-[acp] + NADP(+) in the intracellular. (3R)-3-Hydroxydodecanoyl-[acyl-carrier-protein]:NADP+ oxidoreductase (EC 1.1.1.100, 2.3.1.85, 2.3.1.86), encoded by ROD_11551 or ROD_35141 or ROD_43261.
- H2O + trans-Dodec-2-enoyl-[acp] <-> (R)-3-Hydroxydodecanoyl-[acp] in the intracellular. (3R)-3-Hydroxybutanoyl-[acyl-carrier-protein] hydro-lyase (EC 2.3.1.85, 2.3.1.86, 4.2.1.58, 4.2.1.59, 4.2.1.60, 4.2.1.61), encoded by ROD_01831 or ROD_10151.
- H(+) + 3-Oxodecanoyl-[acp] + NADPH <-> (3R)-3-Hydroxydecanoyl-[acyl-carrier protein] + NADP(+) in the intracellular. (3R)-3-Hydroxydecanoyl-[acyl-carrier-protein]:NADP+ oxidoreductase (EC 1.1.1.100, 2.3.1.85, 2.3.1.86), encoded by ROD_11551 or ROD_35141 or ROD_43261.
- H2O + trans-Dec-2-enoyl-[acp] <-> (3R)-3-Hydroxydecanoyl-[acyl-carrier protein] in the intracellular. (3R)-3-Hydroxybutanoyl-[acyl-carrier-protein] hydro-lyase (EC 2.3.1.85, 2.3.1.86, 4.2.1.58, 4.2.1.59, 4.2.1.60, 4.2.1.61), encoded by ROD_01831 or ROD_10151.
- H(+) + 3-Oxooctanoyl-[acp] + NADPH <-> (3R)-3-Hydroxyoctanoyl-[acyl-carrier protein] + NADP(+) in the intracellular. (3R)-3-Hydroxyoctanoyl-[acyl-carrier-protein]:NADP+ oxidoreductase (EC 1.1.1.100, 2.3.1.85, 2.3.1.86), encoded by ROD_11551 or ROD_35141 or ROD_43261.
- H2O + trans-Oct-2-enoyl-[acp] <-> (3R)-3-Hydroxyoctanoyl-[acyl-carrier protein] in the intracellular. (3R)-3-Hydroxybutanoyl-[acyl-carrier-protein] hydro-lyase (EC 2.3.1.85, 2.3.1.86, 4.2.1.58, 4.2.1.59, 4.2.1.61), encoded by ROD_01831 or ROD_10151.
- H(+) + 3-Oxohexanoyl-[acp] + NADPH <-> (R)-3-Hydroxyhexanoyl-[acp] + NADP(+) in the intracellular. (3R)-3-Hydroxyhexanoyl-[acyl-carrier-protein]:NADP+ oxidoreductase (EC 1.1.1.100, 2.3.1.85, 2.3.1.86), encoded by ROD_11551 or ROD_35141 or ROD_43261.
- H2O + trans-Hex-2-enoyl-[acp] <-> (R)-3-Hydroxyhexanoyl-[acp] in the intracellular. (3R)-3-Hydroxybutanoyl-[acyl-carrier-protein] hydro-lyase (EC 2.3.1.85, 2.3.1.86, 4.2.1.58, 4.2.1.59), encoded by ROD_01831 or ROD_10151.
- H(+) + acetoacetyl-[acyl-carrier protein] + NADPH <-> NADP(+) + (3R)-3-Hydroxybutanoyl-[acyl-carrier protein] in the intracellular. (3R)-3-Hydroxybutanoyl-[acyl-carrier protein]:NADP+ oxidoreductase (EC 1.1.1.100, 2.3.1.85, 2.3.1.86), encoded by ROD_11551 or ROD_35141 or ROD_43261.
- H2O + But-2-enoyl-[acyl-carrier protein] <-> (3R)-3-Hydroxybutanoyl-[acyl-carrier protein] in the intracellular. (3R)-3-Hydroxybutanoyl-[acyl-carrier-protein] hydro-lyase (EC 4.2.1.58, 4.2.1.59), encoded by ROD_01831 or ROD_10151.
- H(+) + trans-Tetradec-2-enoyl-[acp] + NADPH <-> NADP(+) + myristoyl-[acyl-carrier protein] in the intracellular. Tetradecanoyl-[acyl-carrier protein]:malonyl-CoA C-acyltransferase(decarboxylating, oxoacyl- and enoyl-reducing and thioester-hydrolysing) (EC 1.3.1.10, 2.3.1.85), encoded by ROD_17111.
- CO(2) + 3-oxopalmitoyl-[acyl-carrier protein] + holo-[acyl-carrier protein] <-> carboxyacetyl-[acyl-carrier protein] + myristoyl-[acyl-carrier protein] in the intracellular. Tetradecanoyl-[acyl-carrier protein]:malonyl-[acyl-carrier-protein] C-acyltransferase (decarboxylating) (EC 2.3.1.179, 2.3.1.180, 2.3.1.41, 2.3.1.85, 2.3.1.86), encoded by ROD_11571 or ROD_35111 or ROD_43251 or ROD_27351 or ROD_43281.
- acetyl-[acyl-carrier protein] + carboxyacetyl-[acyl-carrier protein] <-> acetoacetyl-[acyl-carrier protein] + CO(2) + holo-[acyl-carrier protein] in the intracellular. Acyl-[acyl-carrier-protein]:malonyl-[acyl-carrier-protein] C-acyltransferase (decarboxylating) (EC 2.3.1.179, 2.3.1.180, 2.3.1.41, 2.3.1.85, 2.3.1.86), encoded by ROD_11531 or ROD_27351 or ROD_43281 or ROD_11571 or ROD_35111 or ROD_43251.
- CoA + acetyl-[acyl-carrier protein] <-> acetyl-CoA(4-) + holo-[acyl-carrier protein] in the intracellular. acetyl-CoA:[acyl-carrier-protein] S-acetyltransferase (EC 2.3.1.179, 2.3.1.180, 2.3.1.38, 2.3.1.41, 2.3.1.85, 2.3.1.86), encoded by ROD_11531.
- CO(2) + 3-Oxotetradecanoyl-[acp] + holo-[acyl-carrier protein] <-> carboxyacetyl-[acyl-carrier protein] + a dodecanoyl-[acp] in the intracellular. dodecanoyl-[acyl-carrier-protein]:malonyl-[acyl-carrier-protein] C-acyltransferase (decarboxylating) (EC 2.3.1.179, 2.3.1.180, 2.3.1.41, 2.3.1.85, 2.3.1.86), encoded by ROD_11571 or ROD_35111 or ROD_43251 or ROD_27351 or ROD_43281.
- H(+) + NADH(2-) + trans-Dodec-2-enoyl-[acp] <-> a dodecanoyl-[acp] + NAD(+) in the intracellular. Dodecanoyl-[acyl-carrier protein]:malonyl-CoA C-acyltransferase(decarboxylating, oxoacyl- and enoyl-reducing) (EC 1.3.1.9, 2.3.1.86), encoded by ROD_17111.
- H(+) + trans-Dodec-2-enoyl-[acp] + NADPH <-> NADP(+) + a dodecanoyl-[acp] in the intracellular. Dodecanoyl-[acyl-carrier protein]: malonyl-CoA C-acyltransferase(decarboxylating, oxoacyl- and enoyl-reducing and thioester-hydrolysing) (EC 1.3.1.10, 2.3.1.85), encoded by ROD_17111.
- H2O + a dodecanoyl-[acp] <-> H(+) + laurate + holo-[acyl-carrier protein] in the intracellular. Dodecanoyl-[acyl-carrier-protein] hydrolase (EC 3.1.2.14, 3.1.2.21), no gene assigned.
- CO(2) + 3-Oxododecanoyl-[acp] + holo-[acyl-carrier protein] <-> decanoyl-[acyl-carrier protein] + carboxyacetyl-[acyl-carrier protein] in the intracellular. Decanoyl-[acyl-carrier protein]:malonyl-[acyl-carrier-protein] C-acyltransferase (decarboxylating) (EC 2.3.1.179, 2.3.1.180, 2.3.1.41, 2.3.1.85, 2.3.1.86), encoded by ROD_11571 or ROD_35111 or ROD_43251 or ROD_27351 or ROD_43281.
- H(+) + NADH(2-) + trans-Dec-2-enoyl-[acp] <-> decanoyl-[acyl-carrier protein] + NAD(+) in the intracellular. Decanoyl-[acyl-carrier protein]:malonyl-CoA C-acyltransferase(decarboxylating, oxoacyl- and enoyl-reducing) (EC 1.3.1.9, 2.3.1.86), encoded by ROD_17111.
- H(+) + trans-Dec-2-enoyl-[acp] + NADPH <-> decanoyl-[acyl-carrier protein] + NADP(+) in the intracellular. Decanoyl-[acyl-carrier protein]:malonyl-CoA C-acyltransferase(decarboxylating, oxoacyl- and enoyl-reducing and thioester-hydrolysing) (EC 1.3.1.10, 2.3.1.85), encoded by ROD_17111.
- H(+) + trans-Oct-2-enoyl-[acp] + NADPH <-> NADP(+) + octanoyl-[acyl-carrier protein] in the intracellular. Octanoyl-[acyl-carrier protein]:malonyl-CoA C-acyltransferase(decarboxylating, oxoacyl- and enoyl-reducing and thioester-hydrolysing) (EC 1.3.1.10, 2.3.1.85), encoded by ROD_17111.
- H(+) + trans-Hex-2-enoyl-[acp] + NADPH <-> Hexanoyl-[acp] + NADP(+) in the intracellular. Hexanoyl-[acyl-carrier protein]:oxoacyl- and enoyl-reducing and thioester-hydrolysing) (EC 1.3.1.10, 2.3.1.85), encoded by ROD_17111.
- CO(2) + 3-Oxooctanoyl-[acp] + holo-[acyl-carrier protein] <-> carboxyacetyl-[acyl-carrier protein] + Hexanoyl-[acp] in the intracellular. hexanoyl-[acyl-carrier protein]:malonyl-[acyl-carrier-protein] C-acyltransferase (decarboxylating) (EC 2.3.1.179, 2.3.1.180, 2.3.1.41, 2.3.1.85, 2.3.1.86), encoded by ROD_11571 or ROD_35111 or ROD_43251 or ROD_27351 or ROD_43281.
- H(+) + NADH(2-) + trans-Hex-2-enoyl-[acp] <-> Hexanoyl-[acp] + NAD(+) in the intracellular. Hexanoyl-[acyl-carrier protein]:malonyl-CoA C-acyltransferase(decarboxylating, oxoacyl- and enoyl-reducing) (EC 1.3.1.9, 2.3.1.86), encoded by ROD_17111.
- H(+) + NADH(2-) + trans-Tetradec-2-enoyl-[acp] <-> myristoyl-[acyl-carrier protein] + NAD(+) in the intracellular. Tetradecanoyl-[acyl-carrier protein]:malonyl-CoA C-acyltransferase(decarboxylating, oxoacyl- and enoyl-reducing) (EC 1.3.1.9, 2.3.1.86), encoded by ROD_17111.
- H(+) + NADH(2-) + trans-Oct-2-enoyl-[acp] <-> NAD(+) + octanoyl-[acyl-carrier protein] in the intracellular. Octanoyl-[acyl-carrier protein]:malonyl-CoA C-acyltransferase(decarboxylating, oxoacyl- and enoyl-reducing) (EC 1.3.1.9, 2.3.1.86), encoded by ROD_17111.
- H(+) + NADH(2-) + But-2-enoyl-[acyl-carrier protein] <-> Butyryl-[acp] + NAD(+) in the intracellular. Butyryl-[acyl-carrier protein]:malonyl-CoA C-acyltransferase(decarboxylating, oxoacyl- and enoyl-reducing) (EC 1.3.1.9, 2.3.1.86), encoded by ROD_17111.
- CO(2) + 3-Oxohexanoyl-[acp] + holo-[acyl-carrier protein] <-> carboxyacetyl-[acyl-carrier protein] + Butyryl-[acp] in the intracellular. butyryl-[acyl-carrier protein]:malonyl-[acyl-carrier-protein] C-acyltransferase (decarboxylating) (EC 2.3.1.179, 2.3.1.180, 2.3.1.41, 2.3.1.85, 2.3.1.86), encoded by ROD_11571 or ROD_35111 or ROD_43251 or ROD_27351 or ROD_43281.
- H(+) + But-2-enoyl-[acyl-carrier protein] + NADPH <-> Butyryl-[acp] + NADP(+) in the intracellular. Butyryl-[acyl-carrier protein]:malonyl-CoA C-acyltransferase(decarboxylating, oxoacyl- and enoyl-reducing and thioester-hydrolysing) (EC 1.3.1.10), encoded by ROD_17111.
- CO(2) + 3-Oxodecanoyl-[acp] + holo-[acyl-carrier protein] <-> carboxyacetyl-[acyl-carrier protein] + octanoyl-[acyl-carrier protein] in the intracellular. Octanoyl-[acyl-carrier protein]:malonyl-[acyl-carrier-protein] C-acyltransferase (decarboxylating) (EC 2.3.1.179, 2.3.1.180, 2.3.1.41, 2.3.1.85, 2.3.1.86), encoded by ROD_11571 or ROD_35111 or ROD_43251 or ROD_27351 or ROD_43281.
- CoA + carboxyacetyl-[acyl-carrier protein] <-> malonyl-CoA(5-) + holo-[acyl-carrier protein] in the intracellular. Malonyl-CoA:[acyl-carrier-protein] S-malonyltransferase (EC 2.3.1.0, 2.3.1.39, 2.3.1.85, 2.3.1.86), encoded by ROD_11541 or ROD_44641.
- H(+) + malonyl-CoA(5-) + ADP + phosphate <-> acetyl-CoA(4-) + ATP + bicarbonate in the intracellular. Acetyl-CoA:carbon-dioxide ligase (ADP-forming) (EC 6.4.1.2), encoded by ROD_01881 or ROD_27281 or ROD_45581 or ROD_45591.
- diphosphate(3-) + AMP + palmitoyl-CoA <-> palmitate + CoA + ATP in the intracellular. Palmitate:CoA ligase (AMP-forming) (EC 6.2.1.12, 6.2.1.3), encoded by ROD_18441 or MetaCyc_GJIG_2555_MONOMER.